One subsystem of Path2Models BMID000000141318, a genome-scale metabolic model of Rickettsia prowazekii str. BuV67-CWPP: 1 reaction and 1 gene.
The model assigns no subsystems; reactions are grouped by the KEGG pathway of their KEGG reaction, so a group may be only a fragment of its pathway. Arrows are two-way because the pipeline did not curate directions.

reaction | equation | compartment | EC | gene rule | PMID
UDP-glucose:NAD+ 6-oxidoreductase | H2O + UDP-D-glucose(2-) + 2 NAD(+) ⇌ 3 H(+) + 2 NADH(2-) + UDP-alpha-D-glucuronate(3-) | intracellular | 1.1.1.22 | MA1_03770 | -

Subsystem: Ascorbate and aldarate metabolism